Fatty acid metabolism - Clostridium tetani E88
KEGG pathway ctc01212
Organism: Clostridium tetani E88 (Prokaryotes > Bacteria > Clostridia > Clostridium)
Projected from a reference pathway through KEGG orthologs, so not all of it need apply to this organism.
Class: Pathway map

Fatty acid biosynthesis, elongation (module M00083, complete in this genome)
Step 1: Acetyl-[acyl-carrier protein] + Malonyl-[acyl-carrier protein] => Acetoacetyl-[acp]. Acetyl-[acyl-carrier protein] + Malonyl-[acyl-carrier protein] <=> Acetoacetyl-[acp] + CO2 + Acyl-carrier protein (R04355, EC 2.3.1.179). Catalysed by 3-oxoacyl-[acyl-carrier-protein] synthase II: CTC_00131.
Step 2: Acetoacetyl-[acp] => (3R)-3-Hydroxybutanoyl-[acyl-carrier protein]. (3R)-3-Hydroxybutanoyl-[acyl-carrier protein] + NADP+ <=> Acetoacetyl-[acp] + NADPH + H+ (R04533, EC 1.1.1.100). Catalysed by 3-oxoacyl-[acyl-carrier protein] reductase: CTC_00130, CTC_00798.
Step 3: (3R)-3-Hydroxybutanoyl-[acyl-carrier protein] => But-2-enoyl-[acyl-carrier protein]. (3R)-3-Hydroxybutanoyl-[acyl-carrier protein] <=> But-2-enoyl-[acyl-carrier protein] + H2O (R04428, EC 4.2.1.59). Catalysed by 3-hydroxyacyl-[acyl-carrier-protein] dehydratase: CTC_00133.
Step 4: But-2-enoyl-[acyl-carrier protein] => Butyryl-[acp]. Butyryl-[acp] + NAD+ <=> But-2-enoyl-[acyl-carrier protein] + NADH + H+ (R04429, EC 1.3.1.9). Catalysed by enoyl-[acyl-carrier protein] reductase II: CTC_00128.
Step 5: Butyryl-[acp] + Malonyl-[acyl-carrier protein] => 3-Oxohexanoyl-[acp]. Butyryl-[acp] + Malonyl-[acyl-carrier protein] <=> 3-Oxohexanoyl-[acp] + CO2 + Acyl-carrier protein (R04952, EC 2.3.1.179). Catalysed by 3-oxoacyl-[acyl-carrier-protein] synthase II: CTC_00131.
Step 6: 3-Oxohexanoyl-[acp] => (3R)-3-Hydroxyhexanoyl-[acyl-carrier protein]. (3R)-3-Hydroxyhexanoyl-[acyl-carrier protein] + NADP+ <=> 3-Oxohexanoyl-[acp] + NADPH + H+ (R04953, EC 1.1.1.100). Catalysed by 3-oxoacyl-[acyl-carrier protein] reductase: CTC_00130, CTC_00798.
Step 7: (3R)-3-Hydroxyhexanoyl-[acyl-carrier protein] => trans-Hex-2-enoyl-[acp]. (3R)-3-Hydroxyhexanoyl-[acyl-carrier protein] <=> trans-Hex-2-enoyl-[acp] + H2O (R04954, EC 4.2.1.59). Catalysed by 3-hydroxyacyl-[acyl-carrier-protein] dehydratase: CTC_00133.
Step 8: trans-Hex-2-enoyl-[acp] => Hexanoyl-[acp]. Hexanoyl-[acp] + NAD+ <=> trans-Hex-2-enoyl-[acp] + NADH + H+ (R04955, EC 1.3.1.9). Catalysed by enoyl-[acyl-carrier protein] reductase II: CTC_00128.
Step 9: Hexanoyl-[acp] + Malonyl-[acyl-carrier protein] => 3-Oxooctanoyl-[acp]. Hexanoyl-[acp] + Malonyl-[acyl-carrier protein] <=> 3-Oxooctanoyl-[acp] + CO2 + Acyl-carrier protein (R04957, EC 2.3.1.179). Catalysed by 3-oxoacyl-[acyl-carrier-protein] synthase II: CTC_00131.
Step 10: 3-Oxooctanoyl-[acp] => (3R)-3-Hydroxyoctanoyl-[acyl-carrier protein]. (3R)-3-Hydroxyoctanoyl-[acyl-carrier protein] + NADP+ <=> 3-Oxooctanoyl-[acp] + NADPH + H+ (R04536, EC 1.1.1.100). Catalysed by 3-oxoacyl-[acyl-carrier protein] reductase: CTC_00130, CTC_00798.
Step 11: (3R)-3-Hydroxyoctanoyl-[acyl-carrier protein] => trans-Oct-2-enoyl-[acp]. (3R)-3-Hydroxyoctanoyl-[acyl-carrier protein] <=> trans-Oct-2-enoyl-[acp] + H2O (R04537, EC 4.2.1.59). Catalysed by 3-hydroxyacyl-[acyl-carrier-protein] dehydratase: CTC_00133.
Step 12: trans-Oct-2-enoyl-[acp] => Octanoyl-[acp]. Octanoyl-[acp] + NAD+ <=> trans-Oct-2-enoyl-[acp] + NADH + H+ (R04958, EC 1.3.1.9). Catalysed by enoyl-[acyl-carrier protein] reductase II: CTC_00128.
Step 13: Octanoyl-[acp] + Malonyl-[acyl-carrier protein] => 3-Oxodecanoyl-[acp]. Octanoyl-[acp] + Malonyl-[acyl-carrier protein] <=> 3-Oxodecanoyl-[acp] + CO2 + Acyl-carrier protein (R04960, EC 2.3.1.179). Catalysed by 3-oxoacyl-[acyl-carrier-protein] synthase II: CTC_00131.
Step 14: 3-Oxodecanoyl-[acp] => (3R)-3-Hydroxydecanoyl-[acyl-carrier protein]. (3R)-3-Hydroxydecanoyl-[acyl-carrier protein] + NADP+ <=> 3-Oxodecanoyl-[acp] + NADPH (R04534, EC 1.1.1.100). Catalysed by 3-oxoacyl-[acyl-carrier protein] reductase: CTC_00130, CTC_00798.
Step 15: (3R)-3-Hydroxydecanoyl-[acyl-carrier protein] => trans-Dec-2-enoyl-[acp]. (3R)-3-Hydroxydecanoyl-[acyl-carrier protein] <=> trans-Dec-2-enoyl-[acp] + H2O (R04535, EC 4.2.1.59). Catalysed by 3-hydroxyacyl-[acyl-carrier-protein] dehydratase: CTC_00133.
Step 16: trans-Dec-2-enoyl-[acp] => Decanoyl-[acp]. Decanoyl-[acp] + NAD+ <=> trans-Dec-2-enoyl-[acp] + NADH + H+ (R04961, EC 1.3.1.9). Catalysed by enoyl-[acyl-carrier protein] reductase II: CTC_00128.
Step 17: Decanoyl-[acp] + Malonyl-[acyl-carrier protein] => 3-Oxododecanoyl-[acp]. Decanoyl-[acp] + Malonyl-[acyl-carrier protein] <=> 3-Oxododecanoyl-[acp] + CO2 + Acyl-carrier protein (R04963, EC 2.3.1.179). Catalysed by 3-oxoacyl-[acyl-carrier-protein] synthase II: CTC_00131.
Step 18: 3-Oxododecanoyl-[acp] => (3R)-3-Hydroxydodecanoyl-[acyl-carrier protein]. (3R)-3-Hydroxydodecanoyl-[acyl-carrier protein] + NADP+ <=> 3-Oxododecanoyl-[acp] + NADPH + H+ (R04964, EC 1.1.1.100). Catalysed by 3-oxoacyl-[acyl-carrier protein] reductase: CTC_00130, CTC_00798.
Step 19: (3R)-3-Hydroxydodecanoyl-[acyl-carrier protein] => trans-Dodec-2-enoyl-[acp]. (3R)-3-Hydroxydodecanoyl-[acyl-carrier protein] <=> trans-Dodec-2-enoyl-[acp] + H2O (R04965, EC 4.2.1.59). Catalysed by 3-hydroxyacyl-[acyl-carrier-protein] dehydratase: CTC_00133.
Step 20: trans-Dodec-2-enoyl-[acp] => Dodecanoyl-[acyl-carrier protein]. Dodecanoyl-[acyl-carrier protein] + NAD+ <=> trans-Dodec-2-enoyl-[acp] + NADH + H+ (R04724, EC 1.3.1.9). Catalysed by enoyl-[acyl-carrier protein] reductase II: CTC_00128.
Step 21: Dodecanoyl-[acyl-carrier protein] + Malonyl-[acyl-carrier protein] => 3-Oxotetradecanoyl-[acp]. Dodecanoyl-[acyl-carrier protein] + Malonyl-[acyl-carrier protein] <=> 3-Oxotetradecanoyl-[acp] + CO2 + Acyl-carrier protein (R04726, EC 2.3.1.179). Catalysed by 3-oxoacyl-[acyl-carrier-protein] synthase II: CTC_00131.
Step 22: 3-Oxotetradecanoyl-[acp] => (3R)-3-Hydroxytetradecanoyl-[acyl-carrier protein]. (3R)-3-Hydroxytetradecanoyl-[acyl-carrier protein] + NADP+ <=> 3-Oxotetradecanoyl-[acp] + NADPH + H+ (R04566, EC 1.1.1.100). Catalysed by 3-oxoacyl-[acyl-carrier protein] reductase: CTC_00130, CTC_00798.
Step 23: (3R)-3-Hydroxytetradecanoyl-[acyl-carrier protein] => trans-Tetradec-2-enoyl-[acp]. (3R)-3-Hydroxytetradecanoyl-[acyl-carrier protein] <=> trans-Tetradec-2-enoyl-[acp] + H2O (R04568, EC 4.2.1.59). Catalysed by 3-hydroxyacyl-[acyl-carrier-protein] dehydratase: CTC_00133.
Step 24: trans-Tetradec-2-enoyl-[acp] => Tetradecanoyl-[acp]. Tetradecanoyl-[acp] + NAD+ <=> trans-Tetradec-2-enoyl-[acp] + NADH + H+ (R04966, EC 1.3.1.9). Catalysed by enoyl-[acyl-carrier protein] reductase II: CTC_00128.
Step 25: Tetradecanoyl-[acp] + Malonyl-[acyl-carrier protein] => 3-Oxohexadecanoyl-[acp]. Tetradecanoyl-[acp] + Malonyl-[acyl-carrier protein] <=> 3-Oxohexadecanoyl-[acp] + CO2 + Acyl-carrier protein (R04968, EC 2.3.1.179). Catalysed by 3-oxoacyl-[acyl-carrier-protein] synthase II: CTC_00131.
Step 26: 3-Oxohexadecanoyl-[acp] => (3R)-3-Hydroxypalmitoyl-[acyl-carrier protein]. (3R)-3-Hydroxypalmitoyl-[acyl-carrier protein] + NADP+ <=> 3-Oxohexadecanoyl-[acp] + NADPH + H+ (R04543, EC 1.1.1.100). Catalysed by 3-oxoacyl-[acyl-carrier protein] reductase: CTC_00130, CTC_00798.
Step 27: (3R)-3-Hydroxypalmitoyl-[acyl-carrier protein] => trans-Hexadec-2-enoyl-[acp]. (3R)-3-Hydroxypalmitoyl-[acyl-carrier protein] <=> trans-Hexadec-2-enoyl-[acp] + H2O (R04544, EC 4.2.1.59). Catalysed by 3-hydroxyacyl-[acyl-carrier-protein] dehydratase: CTC_00133.
Step 28: trans-Hexadec-2-enoyl-[acp] => Hexadecanoyl-[acp]. Hexadecanoyl-[acp] + NAD+ <=> trans-Hexadec-2-enoyl-[acp] + NADH + H+ (R04969, EC 1.3.1.9). Catalysed by enoyl-[acyl-carrier protein] reductase II: CTC_00128.

Fatty acid biosynthesis, initiation (module M00082, partly present)
Step 1: Acetyl-CoA => Malonyl-CoA. ATP + Acetyl-CoA + HCO3- <=> ADP + Orthophosphate + Malonyl-CoA (R00742, EC 6.4.1.2). Catalysed by acetyl-CoA carboxylase, biotin carboxylase subunit: CTC_00134; acetyl-CoA carboxylase biotin carboxyl carrier protein: CTC_00132.
Step 2: Malonyl-CoA => Malonyl-[acyl-carrier protein]. Malonyl-CoA + Acyl-carrier protein <=> CoA + Malonyl-[acyl-carrier protein] (R01626, EC 2.3.1.39). Catalysed by [acyl-carrier-protein] S-malonyltransferase: CTC_00129.
Step 3: From the substrate of step 1: Acetyl-CoA => Acetyl-[acyl-carrier protein]. Reaction R01624. No gene is listed for this step.
Step 4: Acetyl-[acyl-carrier protein] + Malonyl-[acyl-carrier protein] => Acetoacetyl-[acp]. Reaction R04355 (CTC_00131), as in step 1 of module M00083.
  Alternative to steps 3-4: Acetyl-CoA + Malonyl-[acyl-carrier protein] => Acetoacetyl-[acp]. Acetyl-CoA + Malonyl-[acyl-carrier protein] <=> Acetoacetyl-[acp] + CoA + CO2 (R10707, EC 2.3.1.180). Catalysed by 3-oxoacyl-[acyl-carrier-protein] synthase III: CTC_00127, CTC_00859.

Further reactions
  Hexanoyl-CoA => trans-Hex-2-enoyl-CoA. Hexanoyl-CoA + FAD <=> trans-Hex-2-enoyl-CoA + FADH2 (R04751, EC 1.3.8.1). Catalysed by butyryl-CoA dehydrogenase: CTC_00477, CTC_00710, CTC_01387, CTC_02081, CTC_02426.
  3-Oxohexanoyl-CoA <=> Butanoyl-CoA + Acetyl-CoA. Acetyl-CoA + Butanoyl-CoA <=> CoA + 3-Oxohexanoyl-CoA (R01177, EC 2.3.1.9). Catalysed by acetyl-CoA C-acetyltransferase: CTC_00312.
  Butanoyl-CoA <=> Crotonoyl-CoA. Butanoyl-CoA + FAD <=> FADH2 + Crotonoyl-CoA (R01175, EC 1.3.8.1). Catalysed by butyryl-CoA dehydrogenase: CTC_00477, CTC_00710, CTC_01387, CTC_02081, CTC_02426.
  Acetoacetyl-CoA <=> Acetyl-CoA. 2 Acetyl-CoA <=> CoA + Acetoacetyl-CoA (R00238, EC 2.3.1.9). Catalysed by acetyl-CoA C-acetyltransferase: CTC_00312.
  Hexadecanoyl-[acp] => 3-Oxostearoyl-[acp]. Hexadecanoyl-[acp] + Malonyl-[acyl-carrier protein] <=> 3-Oxostearoyl-[acp] + Acyl-carrier protein + CO2 (R07762, EC 2.3.1.179). Catalysed by 3-oxoacyl-[acyl-carrier-protein] synthase II: CTC_00131.
  3-Oxostearoyl-[acp] => (3R)-3-Hydroxyoctadecanoyl-[acyl-carrier protein]. 3-Oxostearoyl-[acp] + NADPH + H+ <=> (3R)-3-Hydroxyoctadecanoyl-[acyl-carrier protein] + NADP+ (R07763, EC 1.1.1.100). Catalysed by 3-oxoacyl-[acyl-carrier protein] reductase: CTC_00130, CTC_00798.
  (3R)-3-Hydroxyoctadecanoyl-[acyl-carrier protein] => (2E)-Octadecenoyl-[acp]. (3R)-3-Hydroxyoctadecanoyl-[acyl-carrier protein] <=> (2E)-Octadecenoyl-[acp] + H2O (R07764, EC 2.3.1.-, 4.2.1.-). Catalysed by 3-hydroxyacyl-[acyl-carrier-protein] dehydratase: CTC_00133.
  (2E)-Octadecenoyl-[acp] => Octadecanoyl-[acyl-carrier protein]. (2E)-Octadecenoyl-[acp] + NADH + H+ <=> Octadecanoyl-[acyl-carrier protein] + NAD+ (R07765, EC 1.3.1.9). Catalysed by enoyl-[acyl-carrier protein] reductase II: CTC_00128.

Modules complete in this genome
  Fatty acid biosynthesis, elongation (M00083)
